Cardiolipin Biosynthesis CL(18:1(9Z)/22:5(4Z,7Z,10Z,13Z,16Z)/20:4(5Z,8Z,11Z,14Z)/16:0) (SMP0293477)

Organism: Mus musculus
Category: Metabolite Pathway / Metabolic

Description:
Cardiolipin (CL) is an important component of the inner mitochondrial membrane where it constitutes about 20% of the total lipid composition. It is essential for the optimal function of numerous enzymes that are involved in mitochondrial energy metabolism (Wikipedia). Cardiolipin biosynthesis occurs mainly in the mitochondria, but there also exists an alternative synthesis route for CDP-diacylglycerol that takes place in the endoplasmic reticulum. This second route may supplement this pathway. All membrane-localized enzymes are coloured dark green in the image. First, dihydroxyacetone phosphate (or glycerone phosphate) from glycolysis is used by the cytosolic enzyme glycerol-3-phosphate dehydrogenase [NAD(+)] to synthesize sn-glycerol 3-phosphate. Second, the mitochondrial outer membrane enzyme glycerol-3-phosphate acyltransferase esterifies an acyl-group to the sn-1 position of sn-glycerol 3-phosphate to form 1-acyl-sn-glycerol 3-phosphate (lysophosphatidic acid or LPA). Third, the enzyme 1-acyl-sn-glycerol-3-phosphate acyltransferase converts LPA into phosphatidic acid (PA or 1,2-diacyl-sn-glycerol 3-phosphate) by esterifying an acyl-group to the sn-2 position of the glycerol backbone. PA is then transferred to the inner mitochondrial membrane to continue cardiolipin synthesis. Fourth, magnesium-dependent phosphatidate cytidylyltransferase catalyzes the conversion of PA into CDP-diacylglycerol. Fifth, CDP-diacylglycerol--glycerol-3-phosphate 3-phosphatidyltransferase synthesizes phosphatidylglycerophosphate (PGP). Sixth, phosphatidylglycerophosphatase and protein-tyrosine phosphatase dephosphorylates PGP to form phosphatidylglycerol (PG). Last, cardiolipin synthase catalyzes the synthesis of cardiolipin by transferring a phosphatidyl group from a second CDP-diacylglycerol to PG. It requires a divalent metal cation cofactor.

Reactions among these elements:
1. Dihydroxyacetone phosphate + NADH => Glycerol 3-phosphate + NAD; catalysed by Glycerol-3-phosphate dehydrogenase [NAD(+)], cytoplasmic (Gpd1)
2. Oleoyl-CoA + Glycerol 3-phosphate => Coenzyme A + LysoPA(18:1(9Z)/0:0); catalysed by Glycerol-3-phosphate acyltransferase (Gpam), glycerol-3-phosphate acyltransferase
3. LysoPA(18:1(9Z)/0:0) + Osbondoyl-CoA => PA(18:1(9Z)/22:5(4Z,7Z,10Z,13Z,16Z)) + Coenzyme A; catalysed by 1-Acyl-sn-glycerol-3-phosphate acyltransferase epsilon (Agpat5)
4. Cytidine triphosphate + PA(18:1(9Z)/22:5(4Z,7Z,10Z,13Z,16Z)) => Pyrophosphate + CDP-DG(18:1(9Z)/22:5(4Z,7Z,10Z,13Z,16Z)); catalysed by Phosphatidate cytidylyltransferase 2 (Cds2)
5. CDP-DG(18:1(9Z)/22:5(4Z,7Z,10Z,13Z,16Z)) + Glycerol 3-phosphate => PGP(18:1(9Z)/22:5(4Z,7Z,10Z,13Z,16Z)) + Cytidine monophosphate; catalysed by CDP-diacylglycerol--glycerol-3-phosphate 3-phosphatidyltransferase, mitochondrial (Pgs1)

Proteins:
Glycerol-3-phosphate dehydrogenase [NAD(+)], cytoplasmic (Gpd1, P13707); Glycerol-3-phosphate dehydrogenase [NAD(+)], cytoplasmic (Gpd1, Q5DTS5); 1-Acyl-sn-glycerol-3-phosphate acyltransferase epsilon (Agpat5, Q9D1E8); 1-acyl-sn-glycerol-3-phosphate acyltransferase epsilon (Agpat5, Q8CGN6); Phosphatidate cytidylyltransferase 2 (Cds2, Q99L43); Phosphatidate cytidylyltransferase 2 (Cds2, Q6NSU1); CDP-diacylglycerol--glycerol-3-phosphate 3-phosphatidyltransferase, mitochondrial (Pgs1, Q8BHF7); CDP-diacylglycerol--glycerol-3-phosphate 3-phosphatidyltransferase, mitochondrial (Pgs1, Q8R4R7); Phosphatidylglycerophosphatase and protein-tyrosine phosphatase 1 (Ptpmt1, Q66GT5); Phosphatidylglycerophosphatase and protein-tyrosine phosphatase 1 (Ptpmt1, Q9D622); Glycerol-3-phosphate acyltransferase; Cardiolipin synthase

Genes in the diagram:
Gpam, Crls1

Metabolites:
CDP-DG(18:1(9Z)/22:5(4Z,7Z,10Z,13Z,16Z)); CDP-DG(20:4(5Z,8Z,11Z,14Z)/16:0); Coenzyme A; Cytidine monophosphate; Cytidine triphosphate; Dihydroxyacetone phosphate; Glycerol 3-phosphate; Hydrogen Ion; LysoPA(18:1(9Z)/0:0); NAD; NADH; Oleoyl-CoA; Osbondoyl-CoA; PA(18:1(9Z)/22:5(4Z,7Z,10Z,13Z,16Z)); PG(16:0/16:0); PGP(18:1(9Z)/22:5(4Z,7Z,10Z,13Z,16Z)); Phosphate; Pyrophosphate; Water

References:
PMID 3027100, PMID 3755721, PMID 3015943, PMID 1721057, PMID 16682971, PMID 16141072